Glyoxylate and dicarboxylate metabolism - Campylobacter fetus subsp. fetus 82-40
KEGG pathway cff00630
Organism: Campylobacter fetus subsp. fetus 82-40 (Prokaryotes > Bacteria > Campylobacterota > Campylobacter)
The steps and any description are KEGG's general ones. This genome's genes are matched to them by orthology.
Class: Metabolism > Carbohydrate metabolism

Glyoxylate cycle (module M00012, partly present):
1) Acetyl-CoA + Oxaloacetate <=> Citrate. Citrate + CoA <=> Acetyl-CoA + H2O + Oxaloacetate (R00351, EC 2.3.3.1). Catalysed by citrate synthase: gltA (CFF8240_0178).
2) Citrate <=> cis-Aconitate. Citrate <=> cis-Aconitate + H2O (R01325, EC 4.2.1.3). Catalysed by aconitate hydratase 2 / 2-methylisocitrate dehydratase: acnB (CFF8240_0997).
3) cis-Aconitate <=> Isocitrate. Isocitrate <=> cis-Aconitate + H2O (R01900, EC 4.2.1.3). Catalysed by aconitate hydratase 2 / 2-methylisocitrate dehydratase: acnB.
4) Isocitrate => Glyoxylate. Reaction R00479. No gene is listed for this step.
5) Acetyl-CoA + Glyoxylate => (S)-Malate. Reaction R00472 or R00473 then R10612. No gene is listed for this step.
6) (S)-Malate <=> Oxaloacetate. (S)-Malate + NAD+ <=> Oxaloacetate + NADH + H+ (R00342, EC 1.1.1.37). Catalysed by malate dehydrogenase: CFF8240_0912.

Further reactions:
- 2-Phosphoglycolate => Glycolate. 2-Phosphoglycolate + H2O <=> Glycolate + Orthophosphate (R01334, EC 3.1.3.18). Catalysed by phosphoglycolate phosphatase: CFF8240_0391, CFF8240_0915.
- Glycolate + Oxygen <=> Glyoxylate + Hydrogen peroxide (R00475, EC 1.1.3.15). Catalysed by glycolate dehydrogenase FAD-linked subunit: CFF8240_0693; glycolate dehydrogenase iron-sulfur subunit: CFF8240_1568.
- Hydrogen peroxide => Oxygen. 2 Hydrogen peroxide <=> Oxygen + 2 H2O (R00009, EC 1.11.1.6). Catalysed by catalase: CFF8240_1057.
- Glycine => L-Serine. 5,10-Methylenetetrahydrofolate + Glycine + H2O <=> Tetrahydrofolate + L-Serine (R00945, EC 2.1.2.1). Catalysed by glycine hydroxymethyltransferase: glyA (CFF8240_1141).
- Formate <=> CO2. Formate + NAD+ <=> H+ + CO2 + NADH (R00519, EC 1.17.1.9). Catalysed by formate dehydrogenase major subunit: CFF8240_1541; formate dehydrogenase iron-sulfur subunit: CFF8240_1540; formate dehydrogenase subunit gamma: CFF8240_1483.
- Glycolaldehyde <=> Glycolate. Glycolaldehyde + NAD+ + H2O <=> Glycolate + NADH + H+ (R01333, EC 1.2.1.21). Catalysed by lactaldehyde dehydrogenase / glycolaldehyde dehydrogenase: CFF8240_0070.
- Glycolate => Glyoxylate. Glycolate + Acceptor <=> Glyoxylate + Reduced acceptor (R00476, EC 1.1.99.14). Catalysed by glycolate dehydrogenase FAD-linked subunit: CFF8240_0693; glycolate dehydrogenase iron-sulfur subunit: CFF8240_1568.
- L-Glutamate => L-Glutamine. ATP + L-Glutamate + Ammonia <=> ADP + Orthophosphate + L-Glutamine (R00253, EC 6.3.1.2). Catalysed by glutamine synthetase: glnA (CFF8240_1054).
- N-Formylderivatives => Formate. 10-Formyltetrahydrofolate + H2O <=> Formate + Tetrahydrofolate (R00944, EC 3.5.1.10). Catalysed by formyltetrahydrofolate deformylase: purU (CFF8240_0822).
